AGORA2 Klebsiella pneumoniae subsp pneumoniae HS11286: Vitamin B2 metabolism
Organism: Klebsiella pneumoniae subsp pneumoniae HS11286
13 reactions and 15 genes.
Reactions are grouped by the subsystem they have in other AGORA2 strains.

reaction | equation | compartment | EC | gene rule | PMID
DB4PS: 3,4-Dihydroxy-2-butanone-4-phosphate synthase | D-ribulose 5-phosphate(2-) -> 3,4-dihydroxy-2-butanone 4-phosphate + Formate + proton | cytoplasm | 4.1.99.12 | (KPHS_45810 or KPHS_45810) and (KPHS_21800 or KPHS_21800) | -
RBFSa: riboflavin synthase | 4-(1-D-Ribitylamino)-5-aminouracil + 3,4-dihydroxy-2-butanone 4-phosphate -> 6,7-Dimethyl-8-(1-D-ribityl)lumazine + 2 Water + hydrogenphosphate | cytoplasm | 2.5.1.9 | KPHS_11070 or KPHS_11070 | -
RBFSb: riboflavin synthase | 2 6,7-Dimethyl-8-(1-D-ribityl)lumazine -> 4-(1-D-Ribitylamino)-5-aminouracil + Riboflavin | cytoplasm | 2.5.1.9 | KPHS_29810 | -
RBFK: Riboflavin Kinase | ATP + Riboflavin -> ADP + FMN + proton | cytoplasm | 2.7.1.26 | KPHS_07300 and KPHS_07300 | -
FMNAT: FMN Adenylyltransferase | ATP + FMN + proton -> Flavin adenine dinucleotide oxidized + Diphosphate | cytoplasm | 2.7.7.2 | KPHS_07300 and KPHS_07300 | -
FMNRx: FMN reductase | FMN + proton + Nicotinamide adenine dinucleotide - reduced -> Reduced FMN + Nicotinamide adenine dinucleotide | cytoplasm | 1.5.1.29 | KPHS_18530 or KPHS_01840 | -
FERO: Ferroxidase | 4 Fe2+ + 4 proton + O2 -> 4 Fe3+ + 2 Water | cytoplasm | 1.16.3.1 | KPHS_16730 | -
GTPCII: GTP cyclohydrolase II | GTP + 3 Water -> 2,5-Diamino-6-hydroxy-4-(5-phosphoribosylamino)-pyrimidine + Formate + 2 proton + Diphosphate | cytoplasm | 3.5.4.25 | KPHS_21800 or KPHS_21800 | -
DHPPDA: diaminohydroxyphosphoribosylaminopyrimidine deaminase | 2,5-Diamino-6-hydroxy-4-(5-phosphoribosylamino)-pyrimidine + Water + proton -> 5-Amino-6-(5-phosphoribosylamino)uracil + Ammonium | cytoplasm | 3.5.4.26 | (KPHS_11060 and KPHS_11060) or KPHS_27450 or KPHS_27450 | -
APRAUR: 5-amino-6-(5-phosphoribosylamino)uracil reductase | 5-Amino-6-(5-phosphoribosylamino)uracil + proton + Nicotinamide adenine dinucleotide phosphate - reduced -> 5-Amino-6-(5-phosphoribitylamino)uracil + Nicotinamide adenine dinucleotide phosphate | cytoplasm | 1.1.1.193 | KPHS_11060 or KPHS_11060 | -
PMDPHT: pyrimidine phosphatase | 5-Amino-6-(5-phosphoribitylamino)uracil + Water -> 4-(1-D-Ribitylamino)-5-aminouracil + hydrogenphosphate | cytoplasm | 3.1.3.- | - | -
GTPDPK: GTP diphosphokinase | ATP + GTP -> AMP + Guanosine 3-diphosphate 5-triphosphate + proton | cytoplasm | 2.7.6.5 | KPHS_42030 or KPHS_51640 | -
NTD5_a: 5-Nucleotidase (dTMP) | Water + NMN -> hydrogenphosphate + N-Ribosylnicotinamide | cytoplasm | 3.1.3.35, 3.1.3.5, 3.1.3.89 | KPHS_12090 or KPHS_00890 or KPHS_02790 | -

Genes: KPHS_11060, KPHS_45810, KPHS_21800, KPHS_27450, KPHS_16730, KPHS_07300, KPHS_18530, KPHS_01840, KPHS_42030, KPHS_51640, KPHS_12090, KPHS_00890, KPHS_02790, KPHS_11070, KPHS_29810